Mergem of  translated to metanetx (mergem v1.1.0) (natJimenez/eukaryo_methods): anandamide lipoxygenation
Organism: an organism or community that the file does not name
3 reactions and 6 genes.

1. anandamide 5-lipoxygenase (MNXR164918)
   anandamide + oxygen → (5S)-5-hydroperoxyanandamide  (cytosol)
   Genes: gp_EGV__NINE____THREE____EIGHT____ZERO____ONE______FOUR____SIX______ONE__

2. anandamide (12S)-lipoxygenase (MNXR164919)
   anandamide + oxygen → (12S)-hydroperoxyandamide  (cytosol)
   Genes: gp_EGV__NINE____THREE____NINE____TWO____FIVE______FOUR____SIX______ONE__ or gp_EGV__NINE____THREE____NINE____TWO____FOUR______FOUR____SIX______ONE__

3. anandamide (15S)-lipoxygenase (MNXR164922)
   anandamide + oxygen → (15S)-hydroperoxyanandamide  (cytosol)
   Genes: gp_EGV__NINE____NINE____FIVE____FIVE____FOUR______FOUR____SIX______ONE__ or gp_EGV__NINE____THREE____EIGHT____SEVEN____THREE______FOUR____SIX______ONE__ or gp_EGV__NINE____THREE____NINE____TWO____FIVE______FOUR____SIX______ONE__ or gp_EGV__NINE____THREE____EIGHT____SEVEN____TWO______FOUR____SIX______ONE__ or gp_EGV__NINE____THREE____NINE____TWO____FOUR______FOUR____SIX______ONE__